One subsystem of AAA027J17 (celawson87/reverseEcology), a genome-scale metabolic model of an organism or community that the file does not name: 10 reactions and 5 genes.
The model file names no subsystems; reactions are grouped by the subsystem or pathway that their identifiers have in BiGG, VMH, KEGG or MetaCyc, so a group may be only a fragment of its pathway.

reaction | equation | compartment | EC | gene rule | PMID
(S)-3-Hydroxyisobutyryl-CoA hydro-lyase | Methacrylyl-CoA <=> (S)-3-Hydroxyisobutyryl-CoA | cytosol | 4.2.1.17 | AAA027J17_CDS_1952 or AAA027J17_CDS_1232 | -
(2S,3S)-3-hydroxy-2-methylbutanoyl-CoA:NAD+ oxidoreductase | 2-methyl-3-hydroxy-butyryl-CoA <=> 2-Methylacetoacetyl-CoA | cytosol | 1.1.1.178, 1.1.1.35 | unknown gene and AAA027J17_CDS_1952 | -
Propanoyl-CoA:acetyl-CoA C-acyltransferase | Propionyl-CoA <=> 2-Methylacetoacetyl-CoA | cytosol | 2.3.1.16, 2.3.1.9 | AAA027J17_CDS_1951 | -
L-Leucine:2-oxoglutarate aminotransferase | L-Leucine <=> 4MOP | cytosol | 2.6.1.42, 2.6.1.6, 2.6.1.67 | AAA027J17_CDS_1620 | -
3-methylbutanoyl-CoA:enzyme N6-(dihydrolipoyl)lysine | Dihydrolipoamide + Isovaleryl-CoA <=> S-(3-Methylbutanoyl)-dihydrolipoamide-E | cytosol | 2.3.1.168 | AAA027J17_CDS_1216 | -
L-Isoleucine:2-oxoglutarate aminotransferase | L-Isoleucine <=> 3MOP | cytosol | 2.6.1.42 | AAA027J17_CDS_1620 | -
L-Valine:2-oxoglutarate aminotransferase | L-Valine <=> 3-Methyl-2-oxobutanoate | cytosol | 2.6.1.42, 2.6.1.6 | AAA027J17_CDS_1620 | -
(S)-2-methylbutanoyl-CoA:enzyme N6-(dihydrolipoyl)lysine | Dihydrolipoamide + 2-Methylbutyryl-CoA <=> S-(2-Methylbutanoyl)-dihydrolipoamide-E | cytosol | 2.3.1.168 | AAA027J17_CDS_1216 | -
(2S,3S)-3-Hydroxy-2-methylbutanoyl-CoA hydro-liase | 2-methyl-3-hydroxy-butyryl-CoA <=> Tiglyl-CoA | cytosol | 4.2.1.17 | AAA027J17_CDS_1952 or AAA027J17_CDS_1232 | -
2-methylpropanoyl-CoA:enzyme N6-(dihydrolipoyl)lysine | Dihydrolipoamide + Isobutyryl-CoA <=> S-(2-Methylpropionyl)-dihydrolipoamide | cytosol | 2.3.1.168 | AAA027J17_CDS_1216 | -

Subsystem: Valine, leucine and isoleucine degradation